One subsystem of AGORA2 Blautia nov ERR2230066, a genome-scale metabolic model of Blautia nov ERR2230066, version 2.01: 3 reactions and 6 genes.

1. prephenate dehydrogenase, EC 1.3.1.12
   NAD+ + Prephenate -> 3-(4-hydroxyphenyl)pyruvate + CO2 + NADH  (cytosol)
   Genes: ERR2230066.contigs.RAST.CDS.573

2. Tyrosine Transaminase, EC 2.6.1.1, 2.6.1.5, 2.6.1.57, 2.6.1.9
   2-Oxoglutarate + L-tyrosine <-> 3-(4-hydroxyphenyl)pyruvate + L-glutamate  (cytosol)
   Genes: (ERR2230066.contigs.RAST.CDS.1657 or ERR2230066.contigs.RAST.CDS.462 or ERR2230066.contigs.RAST.CDS.1658 or ERR2230066.contigs.RAST.CDS.1830) or ERR2230066.contigs.RAST.CDS.1830 or (unknown gene and ERR2230066.contigs.RAST.CDS.1309)

3. PrephenateNADP+ oxidoreductase(decarboxylating), EC 1.3.1.13
   NADP+ + Prephenate -> 3-(4-hydroxyphenyl)pyruvate + CO2 + NADPH  (cytosol)
   Genes: ERR2230066.contigs.RAST.CDS.573

Subsystem: Tyrosine metabolism